Stickland Reaction in an organism or community that the file does not name
Subsystem of GCF_027695885.1 (pascalaldo/bigg_models_data), a genome-scale metabolic model of an organism or community that the file does not name. It holds 3 reactions and 3 genes.
The model file names no subsystems; reactions are grouped by the subsystem or pathway that their identifiers have in BiGG, VMH, KEGG or MetaCyc, so a group may be only a fragment of its pathway.

1. D-alanine transaminase, EC 2.6.1.21
   2-Oxoglutarate + D-Alanine <-> D-Glutamate + Pyruvate  (cytosol)
   Genes: CLOINNGCF_027695885_05500 or CLOINNGCF_027695885_05575

2. OIVD2E
   (S)-3-Methyl-2-oxopentanoate + CoA + 4 H+ + NAD+ -> CO2 + 2-methylbutanoyl-CoA + NADH  (cytosol)

3. SR5
   Glycine betaine + Phosphate + Reduced thioredoxin + H+ -> Acetyl phosphate + H2O + Trimethylamine + Oxidized thioredoxin  (cytosol)
   Genes: CLOINNGCF_027695885_18375